Glycolysis/Gluconeogenesis in Klebsiella pneumoniae strain KP12782
Subsystem of iYL1228 strain model KP12782, a genome-scale metabolic model of Klebsiella pneumoniae strain KP12782. It holds 21 reactions and 28 genes.

1. Enolase (ENO), EC 4.2.1.11
   D-Glycerate 2-phosphate <-> H2O + Phosphoenolpyruvate  (cytosol)
   Genes: eno

2. Pyruvate kinase (PYK), EC 2.7.1.40
   ADP C10H12N5O10P2 + H+ + Phosphoenolpyruvate -> ATP C10H12N5O13P3 + Pyruvate  (cytosol)
   Genes: pykA or fabF or pykF

3. Phosphoenolpyruvate synthase (PPS), EC 2.7.9.2
   ATP C10H12N5O13P3 + H2O + Pyruvate -> AMP C10H12N5O7P + 2 H+ + Phosphoenolpyruvate + Phosphate  (cytosol)
   Genes: ppsA

4. Glucose-1-phosphatase (G1PPpp), EC 3.1.3.10
   D-Glucose 1-phosphate + H2O -> D-Glucose + Phosphate  (periplasm)
   Genes: agp

5. Phosphoglycerate mutase (PGM), EC 5.4.2.1, 5.4.2.11, 5.4.2.12
   D-Glycerate 2-phosphate <-> 3-Phospho-D-glycerate  (cytosol)
   Genes: gpmA or gpmB or yibO

6. Phosphoglycerate kinase (PGK), EC 2.7.2.3
   3-Phospho-D-glycerate + ATP C10H12N5O13P3 <-> 3-Phospho-D-glyceroyl phosphate + ADP C10H12N5O10P2  (cytosol)
   Genes: pgk

7. Glyceraldehyde-3-phosphate dehydrogenase (GAPD), EC 1.2.1.12, 1.2.1.59
   Glyceraldehyde 3-phosphate + NAD+ + Phosphate <-> 3-Phospho-D-glyceroyl phosphate + H+ + NADH  (cytosol)
   Genes: gapA

8. Fructose 6-phosphate aldolase (F6PA), EC 4.1.2
   D-Fructose 6-phosphate <-> Dihydroxyacetone + Glyceraldehyde 3-phosphate  (cytosol)
   Genes: talC

9. Fructose-bisphosphate aldolase (FBA), EC 4.1.2.13
   D-Fructose 1,6-bisphosphate <-> Dihydroxyacetone phosphate + Glyceraldehyde 3-phosphate  (cytosol)
   Genes: fbaA or fbaB

10. Triose-phosphate isomerase (TPI), EC 5.3.1.1
   Dihydroxyacetone phosphate <-> Glyceraldehyde 3-phosphate  (cytosol)
   Genes: tpiA

11. Fructose-bisphosphatase (FBP), EC 3.1.3.11
   D-Fructose 1,6-bisphosphate + H2O -> D-Fructose 6-phosphate + Phosphate  (cytosol)
   Genes: fbp or glpX

12. Phosphofructokinase (PFK), EC 2.7.1.11
   ATP C10H12N5O13P3 + D-Fructose 6-phosphate -> ADP C10H12N5O10P2 + D-Fructose 1,6-bisphosphate + H+  (cytosol)
   Genes: pfkA or pfkB

13. Glucose-6-phosphate isomerase (PGI), EC 5.3.1.9
   D-Glucose 6-phosphate <-> D-Fructose 6-phosphate  (cytosol)
   Genes: pgi

14. Glucose-6-phosphate phosphatase (G6PP), EC 3.1.3.58, 3.1.3.9
   D-Glucose 6-phosphate + H2O -> D-Glucose + Phosphate  (cytosol)
   Genes: ybiV

15. Hexokinase (D-glucose:ATP) (HEX1), EC 2.7.1.1, 2.7.1.2
   ATP C10H12N5O13P3 + D-Glucose -> ADP C10H12N5O10P2 + D-Glucose 6-phosphate + H+  (cytosol)
   Genes: glk

16. 1,4-alpha-glucan branching enzyme (glycogen -> bglycogen) (GLBRAN2), EC 2.4.1.18
   Glycogen C6H10O5 -> Branching glycogen  (cytosol)
   Genes: glgB

17. Glycogen phosphorylase (GLCP2), EC 2.4.1.1
   Branching glycogen + Phosphate -> D-Glucose 1-phosphate  (cytosol)
   Genes: glgP or malP

18. Glucose-1-phosphate adenylyltransferase (GLGC), EC 2.7.7.27
   ATP C10H12N5O13P3 + D-Glucose 1-phosphate + H+ -> ADPglucose C16H23N5O15P2 + Diphosphate  (cytosol)
   Genes: glgC

19. Glycogen synthase (ADPGlc) (GLCS1), EC 2.4.1.21
   ADPglucose C16H23N5O15P2 -> ADP C10H12N5O10P2 + Glycogen C6H10O5 + H+  (cytosol)
   Genes: glgA

20. Glycogen phosphorylase (GLCP)
   Glycogen C6H10O5 + Phosphate -> D-Glucose 1-phosphate  (cytosol)
   Genes: malP or glgP

21. Glycogen debranching enzyme (bglycogen -> glycogen) (GLDBRAN2), EC 2.4.1.18
   Branching glycogen -> Glycogen C6H10O5  (cytosol)
   Genes: glgX